# Nucleotide metabolism - Corynebacterium camporealensis
KEGG pathway ccj01232
Organism: Corynebacterium camporealensis (Prokaryotes > Bacteria > Actinomycetota > Corynebacterium)
Derived from the reference map by orthology, which does not show that the pathway is active here.
Class: Pathway map

Deoxyribonucleotide biosynthesis, ADP/GDP/CDP/UDP => dATP/dGTP/dCTP/dUTP (module M00053, complete in this genome)
1) ADP => dADP. dADP + Thioredoxin disulfide + H2O <=> Thioredoxin + ADP (R02017, EC 1.17.4.1). Catalysed by ribonucleoside-diphosphate reductase alpha chain: nrdE1 (UL81_09270); ribonucleoside-diphosphate reductase beta chain: nrdF (UL81_09260).
2) dADP <=> dATP. ATP + dADP <=> ADP + dATP (R01137, EC 2.7.4.6). Catalysed by nucleoside-diphosphate kinase: ndk (UL81_08835).
3) New starting compound: GDP => dGDP. dGDP + Thioredoxin disulfide + H2O <=> GDP + Thioredoxin (R02019, EC 1.17.4.1). Catalysed by ribonucleoside-diphosphate reductase alpha chain: nrdE1; ribonucleoside-diphosphate reductase beta chain: nrdF.
4) dGDP <=> dGTP. ATP + dGDP <=> ADP + dGTP (R01857, EC 2.7.4.6). Catalysed by nucleoside-diphosphate kinase: ndk.
5) New starting compound: CDP => dCDP. dCDP + Thioredoxin disulfide + H2O <=> Thioredoxin + CDP (R02024, EC 1.17.4.1). Catalysed by ribonucleoside-diphosphate reductase alpha chain: nrdE1; ribonucleoside-diphosphate reductase beta chain: nrdF.
6) dCDP <=> dCTP. ATP + dCDP <=> ADP + dCTP (R02326, EC 2.7.4.6). Catalysed by nucleoside-diphosphate kinase: ndk.
7) New starting compound: UDP <=> dUDP. dUDP + Thioredoxin disulfide + H2O <=> Thioredoxin + UDP (R02018, EC 1.17.4.1). Catalysed by ribonucleoside-diphosphate reductase alpha chain: nrdE1; ribonucleoside-diphosphate reductase beta chain: nrdF.
8) dUDP <=> dUTP. ATP + dUDP <=> ADP + dUTP (R02331, EC 2.7.4.6). Catalysed by nucleoside-diphosphate kinase: ndk.

Pyrimidine deoxyribonucleotide biosynthesis, UDP => dTTP (module M00938, complete in this genome)
1) UDP <=> dUDP. Reaction R02018 (nrdE1, nrdF), as in step 7 of module M00053.
2) dUDP <=> dUTP. Reaction R02331 (ndk), as in step 8 of module M00053.
3) dUTP => dUMP. dUTP + H2O <=> dUMP + Diphosphate (R02100, EC 3.6.1.23). Catalysed by dUTP diphosphatase: dut (UL81_06805).
4) dUMP => dTMP. dUMP + 5,10-Methylenetetrahydrofolate <=> Dihydrofolate + dTMP (R02101, EC 2.1.1.45). Catalysed by thymidylate synthase: thyA (UL81_03670). Alternatively: 5,10-Methylenetetrahydrofolate + dUMP + NADPH + H+ <=> Tetrahydrofolate + dTMP + NADP+ (R06613, EC 2.1.1.148). Catalysed by thymidylate synthase (FAD): thyX (UL81_07120).
5) dTMP => dTDP. ATP + dTMP <=> ADP + dTDP (R02094, EC 2.7.4.9). Catalysed by dTMP kinase: UL81_03135.
6) dTDP <=> dTTP. ATP + dTDP <=> ADP + dTTP (R02093, EC 2.7.4.6). Catalysed by nucleoside-diphosphate kinase: ndk.

Guanine ribonucleotide biosynthesis, IMP => GDP,GTP (module M00050, complete in this genome)
1) IMP => Xanthosine 5'-phosphate. IMP + NAD+ + H2O <=> Xanthosine 5'-phosphate + NADH + H+ (R01130, EC 1.1.1.205). Catalysed by IMP dehydrogenase: guaB (UL81_02165), guaB3 (UL81_02170).
2) Xanthosine 5'-phosphate => GMP. ATP + Xanthosine 5'-phosphate + Ammonia <=> AMP + Diphosphate + GMP (R01230, EC 6.3.5.2). Catalysed by GMP synthase (glutamine-hydrolysing): guaA (UL81_02175). Alternatively: ATP + Xanthosine 5'-phosphate + L-Glutamine + H2O <=> AMP + Diphosphate + GMP + L-Glutamate (R01231, EC 6.3.5.2). Catalysed by GMP synthase (glutamine-hydrolysing): guaA.
3) GMP <=> GDP. ATP + GMP <=> ADP + GDP (R00332, EC 2.7.4.8). Catalysed by guanylate kinase: gmk (UL81_06385).
4) GDP <=> GTP. ATP + GDP <=> ADP + GTP (R00330, EC 2.7.4.6). Catalysed by nucleoside-diphosphate kinase: ndk.

Adenine ribonucleotide biosynthesis, IMP => ADP,ATP (module M00049, complete in this genome)
1) IMP => N6-(1,2-Dicarboxyethyl)-AMP. GTP + IMP + L-Aspartate <=> GDP + Orthophosphate + N6-(1,2-Dicarboxyethyl)-AMP (R01135, EC 6.3.4.4). Catalysed by adenylosuccinate synthase: purA (UL81_10325).
2) N6-(1,2-Dicarboxyethyl)-AMP => AMP. N6-(1,2-Dicarboxyethyl)-AMP <=> Fumarate + AMP (R01083, EC 4.3.2.2). Catalysed by adenylosuccinate lyase: purB (UL81_09775).
3) AMP <=> ADP. ATP + AMP <=> 2 ADP (R00127, EC 2.7.4.3). Catalysed by adenylate kinase: adk (UL81_01965).
4) ADP <=> ATP. ATP + NDP <=> ADP + Nucleoside triphosphate (R00331, EC 2.7.4.6). Catalysed by nucleoside-diphosphate kinase: ndk.

Adenine ribonucleotide degradation, AMP => Urate (module M00958, partly present)
1) AMP => IMP. Reaction R00181. No gene is listed for this step.
2) IMP => Inosine. IMP + H2O <=> Inosine + Orthophosphate (R01126, EC 3.1.3.5). Catalysed by 5'-nucleotidase: UL81_06595.
3) From the substrate of step 1: AMP => Adenosine. AMP + H2O <=> Adenosine + Orthophosphate (R00183, EC 3.1.3.5). Catalysed by 5'-nucleotidase: UL81_06595.
4) Adenosine => Inosine. Adenosine + H2O <=> Inosine + Ammonia (R01560, EC 3.5.4.4). Catalysed by adenosine deaminase: UL81_02380; purine-nucleoside/S-methyl-5'-thioadenosine phosphorylase / adenosine deaminase: UL81_07790.
5) Inosine <=> Hypoxanthine. Inosine + Orthophosphate <=> Hypoxanthine + alpha-D-Ribose 1-phosphate (R01863, EC 2.4.2.1). Catalysed by purine-nucleoside phosphorylase: deoD (UL81_08350); purine-nucleoside/S-methyl-5'-thioadenosine phosphorylase / adenosine deaminase: UL81_07790.
6) Hypoxanthine => Xanthine. Reaction R01768 or R01769. No gene is listed for this step.
7) Xanthine => Urate. Reaction R02103 or R02107. No gene is listed for this step.

Pyrimidine ribonucleotide biosynthesis, UMP => UDP/UTP,CDP/CTP (module M00052, partly present)
1) UMP <=> UDP. ATP + UMP <=> ADP + UDP (R00158, EC 2.7.4.22). Catalysed by uridylate kinase: pyrH (UL81_07335).
2) UDP <=> UTP. ATP + UDP <=> ADP + UTP (R00156, EC 2.7.4.6). Catalysed by nucleoside-diphosphate kinase: ndk.
3) UTP => CTP. Reaction R00571 or R00573. No gene is listed for this step.
4) CTP <=> CDP. ATP + CDP <=> ADP + CTP (R00570, EC 2.7.4.6). Catalysed by nucleoside-diphosphate kinase: ndk.

Guanine ribonucleotide degradation, GMP => Urate (module M00959, partly present)
1) GMP => Guanosine. GMP + H2O <=> Guanosine + Orthophosphate (R01227, EC 3.1.3.5). Catalysed by 5'-nucleotidase: UL81_06595.
2) Guanosine <=> Guanine. Guanosine + Orthophosphate <=> Guanine + alpha-D-Ribose 1-phosphate (R02147, EC 2.4.2.1). Catalysed by purine-nucleoside phosphorylase: deoD; purine-nucleoside/S-methyl-5'-thioadenosine phosphorylase / adenosine deaminase: UL81_07790.
3) Guanine => Xanthine. Reaction R01676. No gene is listed for this step.
4) Xanthine => Urate. Reaction R02103 or R02107. No gene is listed for this step.

Further reactions
* AMP => Adenine. AMP + H2O <=> Adenine + D-Ribose 5-phosphate (R00182, EC 3.2.2.4). Catalysed by AMP nucleosidase: amn (UL81_00375).
* Adenine <=> AMP. AMP + Diphosphate <=> Adenine + 5-Phospho-alpha-D-ribose 1-diphosphate (R00190, EC 2.4.2.7). Catalysed by adenine phosphoribosyltransferase: apt (UL81_06610).
* Hypoxanthine => IMP. IMP + Diphosphate <=> Hypoxanthine + 5-Phospho-alpha-D-ribose 1-diphosphate (R01132, EC 2.4.2.8). Catalysed by hypoxanthine phosphoribosyltransferase: hpt (UL81_10070).
* dGTP => Deoxyguanosine. dGTP + H2O <=> Deoxyguanosine + Triphosphate (R01856, EC 3.1.5.1). Catalysed by dGTPase: UL81_08420.
* dGMP => Deoxyguanosine. dGMP + H2O <=> Deoxyguanosine + Orthophosphate (R01968, EC 3.1.3.5). Catalysed by 5'-nucleotidase: UL81_06595.
* Deoxyguanosine <=> Guanine. Deoxyguanosine + Orthophosphate <=> Guanine + 2-Deoxy-D-ribose 1-phosphate (R01969, EC 2.4.2.1). Catalysed by purine-nucleoside phosphorylase: deoD.
* Guanine => GMP. GMP + Diphosphate <=> Guanine + 5-Phospho-alpha-D-ribose 1-diphosphate (R01229, EC 2.4.2.8). Catalysed by hypoxanthine phosphoribosyltransferase: hpt.
* dGMP <=> dGDP. ATP + dGMP <=> ADP + dGDP (R02090, EC 2.7.4.8). Catalysed by guanylate kinase: gmk.
* Uracil => UMP. UMP + Diphosphate <=> Uracil + 5-Phospho-alpha-D-ribose 1-diphosphate (R00966, EC 2.4.2.9). Catalysed by uracil phosphoribosyltransferase: upp (UL81_02405); pyrimidine operon attenuation protein / uracil phosphoribosyltransferase: pyrR (UL81_06420).
* UMP => Uridine. UMP + H2O <=> Uridine + Orthophosphate (R00963, EC 3.1.3.5). Catalysed by 5'-nucleotidase: UL81_06595.
* Uridine => Uracil. Uridine + H2O <=> Uracil + D-Ribose (R01080, EC 3.2.2.3). Catalysed by inosine/uridine nucleosidase: UL81_08360.
* CMP => Cytidine. CMP + H2O <=> Cytidine + Orthophosphate (R00511, EC 3.1.3.5). Catalysed by 5'-nucleotidase: UL81_06595.
* CMP <=> CDP. ATP + CMP <=> ADP + CDP (R00512, EC 2.7.4.25). Catalysed by CMP/dCMP kinase: cmk (UL81_05745).
* dUMP => dUDP. ATP + dUMP <=> ADP + dUDP (R02098, EC 2.7.4.9). Catalysed by dTMP kinase: UL81_03135.
* dUMP => Deoxyuridine. dUMP + H2O <=> Deoxyuridine + Orthophosphate (R02102, EC 3.1.3.5). Catalysed by 5'-nucleotidase: UL81_06595.
* dCMP => Deoxycytidine. dCMP + H2O <=> Deoxycytidine + Orthophosphate (R01664, EC 3.1.3.5). Catalysed by 5'-nucleotidase: UL81_06595.
* dCMP <=> dCDP. ATP + dCMP <=> ADP + dCDP (R01665, EC 2.7.4.25). Catalysed by CMP/dCMP kinase: cmk.
* dCTP => dUTP. dCTP + H2O <=> dUTP + Ammonia (R02325, EC 3.5.4.13). Catalysed by dCTP deaminase: dcd (UL81_10550).
* dTMP => Thymidine. dTMP + H2O <=> Thymidine + Orthophosphate (R01569, EC 3.1.3.5). Catalysed by 5'-nucleotidase: UL81_06595.
* dTTP => dTMP. dTTP + H2O <=> dTMP + Diphosphate (R11323, EC 3.6.1.-). Catalysed by nucleoside triphosphate pyrophosphatase: UL81_02500.
* Inosine => Hypoxanthine. Inosine + H2O <=> Hypoxanthine + D-Ribose (R01770, EC 3.2.2.2). Catalysed by inosine/uridine nucleosidase: UL81_08360.
* Adenosine <=> Adenine. Adenosine + Orthophosphate <=> Adenine + alpha-D-Ribose 1-phosphate (R01561, EC 2.4.2.1). Catalysed by purine-nucleoside phosphorylase: deoD; purine-nucleoside/S-methyl-5'-thioadenosine phosphorylase / adenosine deaminase: UL81_07790.
* Xanthine => Xanthosine 5'-phosphate. Xanthosine 5'-phosphate + Diphosphate <=> Xanthine + 5-Phospho-alpha-D-ribose 1-diphosphate (R02142, EC 2.4.2.8). Catalysed by hypoxanthine phosphoribosyltransferase: hpt.
* Xanthosine 5'-phosphate => Xanthosine. Xanthosine 5'-phosphate + H2O <=> Xanthosine + Orthophosphate (R02719, EC 3.1.3.5). Catalysed by 5'-nucleotidase: UL81_06595.
* Xanthosine <=> Xanthine. Xanthosine + Orthophosphate <=> Xanthine + alpha-D-Ribose 1-phosphate (R02297, EC 2.4.2.1). Catalysed by purine-nucleoside phosphorylase: deoD.
* UTP => UMP. UTP + H2O <=> UMP + Diphosphate (R00662, EC 3.6.1.-). Catalysed by nucleoside triphosphate pyrophosphatase: UL81_02500.
* CTP => CMP. CTP + H2O <=> CMP + Diphosphate (R00515, EC 3.6.1.-). Catalysed by nucleoside triphosphate pyrophosphatase: UL81_02500.
* XTP => Xanthosine 5'-phosphate. XTP + H2O <=> Xanthosine 5'-phosphate + Diphosphate (R02720, EC 3.6.1.66). Catalysed by XTP/dITP diphosphohydrolase: UL81_09200.
* dIDP <=> dITP. ATP + dIDP <=> ADP + dITP (R03530, EC 2.7.4.6). Catalysed by nucleoside-diphosphate kinase: ndk.
* dITP => 2'-Deoxyinosine 5'-phosphate. dITP + H2O <=> 2'-Deoxyinosine 5'-phosphate + Diphosphate (R03531, EC 3.6.1.66). Catalysed by XTP/dITP diphosphohydrolase: UL81_09200.
* 2'-Deoxyinosine 5'-phosphate => Deoxyinosine. 2'-Deoxyinosine 5'-phosphate + H2O <=> Deoxyinosine + Orthophosphate (R12958, EC 3.1.3.5). Catalysed by 5'-nucleotidase: UL81_06595.
* Deoxyinosine <=> Hypoxanthine. Deoxyinosine + Orthophosphate <=> Hypoxanthine + 2-Deoxy-D-ribose 1-phosphate (R02748, EC 2.4.2.1). Catalysed by purine-nucleoside phosphorylase: deoD.
* IDP <=> ITP. ATP + IDP <=> ADP + ITP (R00722, EC 2.7.4.6). Catalysed by nucleoside-diphosphate kinase: ndk.
* dAMP <=> dADP. ATP + dAMP <=> ADP + dADP (R01547, EC 2.7.4.3). Catalysed by adenylate kinase: adk.
* dAMP => Deoxyadenosine. dAMP + H2O <=> Deoxyadenosine + Orthophosphate (R02088, EC 3.1.3.5). Catalysed by 5'-nucleotidase: UL81_06595.
* Deoxyadenosine => Deoxyinosine. Deoxyadenosine + H2O <=> Deoxyinosine + Ammonia (R02556, EC 3.5.4.4). Catalysed by adenosine deaminase: UL81_02380.
* Deoxyadenosine <=> Adenine. Deoxyadenosine + Orthophosphate <=> Adenine + 2-Deoxy-D-ribose 1-phosphate (R02557, EC 2.4.2.1). Catalysed by purine-nucleoside phosphorylase: deoD.

Modules complete in this genome
* Adenine ribonucleotide biosynthesis, IMP => ADP,ATP (M00049)
* Guanine ribonucleotide biosynthesis, IMP => GDP,GTP (M00050)
* Deoxyribonucleotide biosynthesis, ADP/GDP/CDP/UDP => dATP/dGTP/dCTP/dUTP (M00053)
* Pyrimidine deoxyribonucleotide biosynthesis, UDP => dTTP (M00938)
